Arachidonic acid metabolism in Bacillus amyloliquefaciens subsp. plantarum UCMB5036
Subsystem of Path2Models BMID000000142244, a genome-scale metabolic model of Bacillus amyloliquefaciens subsp. plantarum UCMB5036. It holds 3 reactions and 3 genes.
The model assigns no subsystems; reactions are grouped by the KEGG pathway of their KEGG reaction, so a group may be only a fragment of its pathway. Arrows are two-way because the pipeline did not curate directions.

1. Glutathione: 15-HPETE oxidoreductase (MNXR17089_i), EC 1.11.1.9
   15(S)-HPETE(1-) + 2 glutathione <-> glutathione disulfide(2-) + H2O + 15(S)-HETE(1-)  (intracellular)
   Genes: BAM5036_1932

2. Glutathione: 5-HPETE oxidoreductase (MNXR60350_i), EC 1.11.1.9
   2 glutathione + 5(S)-HPTE <-> glutathione disulfide(2-) + H2O + 5-hydroxy-6E,8Z,11Z,14Z-icosatetraenoate  (intracellular)
   Genes: BAM5036_1932

3. (5-Glutamyl)-peptide:amino-acid 5-glutamyltransferase (MNXR59551_i), EC 2.3.2.2
   H(+) + an L-amino acid + leukotriene C4 <-> 5-L-glutamyl amino acid + leukotriene D4  (intracellular)
   Genes: BAM5036_1790 or BAM5036_3250

Genes: BAM5036_1932, BAM5036_1790, BAM5036_3250